Metabolic pathways - Streptomyces xanthii (part 8 of 10)
KEGG pathway sxn01100
Organism: Streptomyces xanthii (Prokaryotes > Bacteria > Actinomycetota > Streptomyces)
Genes are placed on KEGG's reference pathway by orthology. The organism may not use every step.

## Further reactions
  Dimethylallyl diphosphate <=> tRNA containing 6-isopentenyladenosine. Dimethylallyl diphosphate + tRNA adenine <=> Diphosphate + tRNA containing 6-isopentenyladenosine (R01122, EC 2.5.1.75). Catalysed by tRNA dimethylallyltransferase: miaA (IAG42_08765).
  3-Methyl-2-oxobutanoic acid <=> L-Valine. L-Valine + Pyruvate <=> 3-Methyl-2-oxobutanoic acid + L-Alanine (R01215, EC 2.6.1.66). Catalysed by alanine-synthesizing transaminase: IAG42_06900, IAG42_12840.
  3-Methyl-2-oxobutanoic acid <=> L-Valine. L-Valine + H2O + NAD+ <=> 3-Methyl-2-oxobutanoic acid + Ammonia + NADH + H+ (R01434, EC 1.4.1.23). Catalysed by valine dehydrogenase (NAD+): IAG42_16920.
  3-Methyl-2-oxobutanoic acid <=> [Dihydrolipoyllysine-residue (2-methylpropanoyl)transferase] S-(2-methylpropanoyl)dihydrolipoyllysine. 3-Methyl-2-oxobutanoic acid + Enzyme N6-(lipoyl)lysine <=> [Dihydrolipoyllysine-residue (2-methylpropanoyl)transferase] S-(2-methylpropanoyl)dihydrolipoyllysine + CO2 (R01701, EC 1.2.4.4). Catalysed by 2-oxoisovalerate dehydrogenase E1 component subunit alpha: pdhA; 2-oxoisovalerate dehydrogenase E1 component subunit beta: IAG42_18085, IAG42_18160, IAG42_36475; 2-oxoisovalerate dehydrogenase E1 component: IAG42_36300.
  2-Oxobutanoate <=> 2-(alpha-Hydroxypropyl)thiamine diphosphate. 2-Oxobutanoate + Thiamin diphosphate <=> 2-(alpha-Hydroxypropyl)thiamine diphosphate + CO2 (R10996, EC 1.2.4.4). Catalysed by 2-oxoisovalerate dehydrogenase E1 component subunit alpha: pdhA; 2-oxoisovalerate dehydrogenase E1 component subunit beta: IAG42_18085, IAG42_18160, IAG42_36475; 2-oxoisovalerate dehydrogenase E1 component: IAG42_36300.
  2-(alpha-Hydroxypropyl)thiamine diphosphate <=> Enzyme N6-(S-propyldihydrolipoyl)lysine. 2-(alpha-Hydroxypropyl)thiamine diphosphate + Enzyme N6-(lipoyl)lysine <=> Enzyme N6-(S-propyldihydrolipoyl)lysine + Thiamin diphosphate (R10997, EC 1.2.4.4). Catalysed by 2-oxoisovalerate dehydrogenase E1 component subunit alpha: pdhA; 2-oxoisovalerate dehydrogenase E1 component subunit beta: IAG42_18085, IAG42_18160, IAG42_36475; 2-oxoisovalerate dehydrogenase E1 component: IAG42_36300.
  (S)-3-Methyl-2-oxopentanoic acid <=> [Dihydrolipoyllysine-residue (2-methylpropanoyl)transferase] S-(2-methylbutanoyl)dihydrolipoyllysine. (S)-3-Methyl-2-oxopentanoic acid + Enzyme N6-(lipoyl)lysine <=> [Dihydrolipoyllysine-residue (2-methylpropanoyl)transferase] S-(2-methylbutanoyl)dihydrolipoyllysine + CO2 (R04225, EC 1.2.4.4). Catalysed by 2-oxoisovalerate dehydrogenase E1 component subunit alpha: pdhA; 2-oxoisovalerate dehydrogenase E1 component subunit beta: IAG42_18085, IAG42_18160, IAG42_36475; 2-oxoisovalerate dehydrogenase E1 component: IAG42_36300.
  (S)-2-Methylbutanoyl-CoA <=> [Dihydrolipoyllysine-residue (2-methylpropanoyl)transferase] S-(2-methylbutanoyl)dihydrolipoyllysine. (S)-2-Methylbutanoyl-CoA + Enzyme N6-(dihydrolipoyl)lysine <=> CoA + [Dihydrolipoyllysine-residue (2-methylpropanoyl)transferase] S-(2-methylbutanoyl)dihydrolipoyllysine (R03174, EC 2.3.1.168). Catalysed by 2-oxoisovalerate dehydrogenase E2 component (dihydrolipoyl transacylase): IAG42_18090, IAG42_18165.
  alpha-D-Glucose <=> D-Fructose (R00878, EC 5.3.1.5). Catalysed by xylose isomerase: xylA (IAG42_02165).
  D-Fructose <=> D-Fructose 6-phosphate. ATP + D-Fructose <=> ADP + D-Fructose 6-phosphate (R00760, EC 2.7.1.4). Catalysed by fructokinase: IAG42_27140.
  D-Fructose 1-phosphate <=> Glycerone phosphate. D-Fructose 1-phosphate <=> Glycerone phosphate + D-Glyceraldehyde (R02568, EC 4.1.2.13). Catalysed by fructose-bisphosphate aldolase, class II: fbaA, IAG42_31860.
  alpha-D-Glucose <=> beta-D-Glucose (R01602, EC 5.1.3.3). Catalysed by aldose 1-epimerase: IAG42_18790, IAG42_24495, IAG42_24560, IAG42_33895.
  beta-D-Glucose <=> beta-D-Glucose 6-phosphate. ATP + beta-D-Glucose <=> ADP + beta-D-Glucose 6-phosphate (R01600, EC 2.7.1.2). Catalysed by glucokinase: IAG42_06755, IAG42_15965, IAG42_25985, IAG42_31765.
  beta-D-Glucose <=> beta-D-Glucose 6-phosphate. Polyphosphate + beta-D-Glucose <=> Polyphosphate + beta-D-Glucose 6-phosphate (R02187, EC 2.7.1.63). Catalysed by polyphosphate glucokinase: IAG42_12470.
  alpha-D-Glucose 6-phosphate <=> alpha-D-Glucose. Protein N(pi)-phospho-L-histidine + D-Glucose <=> Protein histidine + alpha-D-Glucose 6-phosphate (R02738, EC 2.7.1.199). Catalysed by sugar PTS system EIIA component: IAG42_30150.
  CTP <=> CMP. CTP + H2O <=> CMP + Diphosphate (R00515, EC 3.6.1.-). Catalysed by nucleoside triphosphate pyrophosphatase: maf (IAG42_13075).
  CMP <=> Cytidine. CMP + H2O <=> Cytidine + Orthophosphate (R00511, EC 3.1.3.5). Catalysed by 5'-nucleotidase: IAG42_16440; 5'-nucleotidase: IAG42_22205; 5'/3'-nucleotidase: IAG42_36115.
  Cytidine <=> Uridine. Cytidine + H2O <=> Uridine + Ammonia (R01878, EC 3.5.4.5). Catalysed by cytidine deaminase: IAG42_13255, IAG42_20210, IAG42_21470.
  Uracil <=> Cytosine. Cytosine + H2O <=> Uracil + Ammonia (R00974, EC 3.5.4.1). Catalysed by cytosine/creatinine deaminase: IAG42_04900, IAG42_14485; cytosine/creatinine deaminase: IAG42_14970.
  Uracil <=> Pseudouridine 5'-phosphate. Uracil + D-Ribose 5-phosphate <=> Pseudouridine 5'-phosphate + H2O (R01055, EC 4.2.1.70). Catalysed by pseudouridylate synthase: IAG42_27045.
  CMP <=> Cytidine. ATP + Cytidine <=> ADP + CMP (R00513, EC 2.7.1.48). Catalysed by uridine kinase: IAG42_13165.
  CMP <=> Cytidine. UTP + Cytidine <=> UDP + CMP (R00516). Catalysed by uridine kinase: IAG42_13165.
  CMP <=> Cytidine. GTP + Cytidine <=> GDP + CMP (R00517, EC 2.7.1.48). Catalysed by uridine kinase: IAG42_13165.
  CMP <=> Cytidine. dATP + Cytidine <=> dADP + CMP (R01548). Catalysed by uridine kinase: IAG42_13165.
  CMP <=> Cytidine. dGTP + Cytidine <=> dGDP + CMP (R02091). Catalysed by uridine kinase: IAG42_13165.
  CMP <=> Cytidine. dCTP + Cytidine <=> dCDP + CMP (R02371). Catalysed by uridine kinase: IAG42_13165.
  CMP <=> Cytidine. dUTP + Cytidine <=> dUDP + CMP (R02372). Catalysed by uridine kinase: IAG42_13165.
  CDP <=> CMP. ATP + CMP <=> ADP + CDP (R00512, EC 2.7.4.25). Catalysed by CMP/dCMP kinase: IAG42_28070.
  dCTP <=> dUTP. dCTP + H2O <=> dUTP + Ammonia (R02325, EC 3.5.4.13). Catalysed by dCTP deaminase: IAG42_18590.
  dUDP <=> dUMP. ATP + dUMP <=> ADP + dUDP (R02098, EC 2.7.4.9). Catalysed by dTMP kinase: IAG42_19420.
  D-Proline <=> 1-Pyrroline-2-carboxylate. D-Proline + Oxygen <=> 1-Pyrroline-2-carboxylate + Hydrogen peroxide (R02894, EC 1.4.3.3). Catalysed by D-amino-acid oxidase: IAG42_05450.
  Cadaverine <=> 5-Aminopentanal. Cadaverine + H2O + Oxygen <=> 5-Aminopentanal + Ammonia + Hydrogen peroxide (R06740, EC 1.4.3.21). Catalysed by primary-amine oxidase: IAG42_07825.
  L-Serine <=> Dehydroalanine. L-Serine <=> Dehydroalanine + H2O (R00590, EC 4.3.1.17). Catalysed by L-serine dehydratase: IAG42_10500.
  L-Serine <=> L-Cysteine. L-Serine + Hydrogen sulfide <=> L-Cysteine + H2O (R00891, EC 4.2.1.22). Catalysed by cystathionine beta-synthase: IAG42_20950.
  L-Serine <=> 5,10-Methylenetetrahydromethanopterin. L-Serine + 5,6,7,8-Tetrahydromethanopterin <=> 5,10-Methylenetetrahydromethanopterin + Glycine + H2O (R09099, EC 2.1.2.1). Catalysed by glycine hydroxymethyltransferase: IAG42_07470, IAG42_10495, IAG42_11090, IAG42_13540.
  D-Glycerate <=> 2-Hydroxy-3-oxopropanoate. D-Glycerate + NAD+ <=> 2-Hydroxy-3-oxopropanoate + NADH + H+ (R01745, EC 1.1.1.60). Catalysed by 2-hydroxy-3-oxopropionate reductase: IAG42_07030.
  D-Glycerate <=> 2-Hydroxy-3-oxopropanoate. D-Glycerate + NADP+ <=> 2-Hydroxy-3-oxopropanoate + NADPH + H+ (R01747, EC 1.1.1.60). Catalysed by 2-hydroxy-3-oxopropionate reductase: IAG42_07030.
  Chitin <=> N-Acetyl-D-glucosamine. Chitin + H2O <=> N-Acetyl-D-glucosamine + Chitin (R01206, EC 3.2.1.14). Catalysed by chitinase: IAG42_11025, IAG42_29860, IAG42_29930.
  Chitosan <=> D-Glucosaminide. Chitosan + H2O <=> D-Glucosaminide + Chitosan (R02833, EC 3.2.1.132). Catalysed by chitosanase: IAG42_26530.
  Chitin <=> Chitobiose. Chitin + H2O <=> Chitobiose + Chitin (R02334, EC 3.2.1.14). Catalysed by chitinase: IAG42_11025, IAG42_29860, IAG42_29930.
  Chitobiose <=> N-Acetyl-D-glucosamine. Chitobiose + H2O <=> 2 N-Acetyl-D-glucosamine (R00022, EC 3.2.1.52). Catalysed by beta-N-acetylhexosaminidase: IAG42_11575, IAG42_22830; hexosaminidase: IAG42_00505, IAG42_04395, IAG42_13405, IAG42_22680, IAG42_25655, IAG42_33475.
  Uroporphyrinogen I <=> Coproporphyrinogen I. Uroporphyrinogen I <=> Coproporphyrinogen I + 4 CO2 (R04972, EC 4.1.1.37). Catalysed by uroporphyrinogen decarboxylase: hemE.
  Protoporphyrin <=> Magnesium protoporphyrin. ATP + Protoporphyrin + Magnesium cation + H2O <=> ADP + Orthophosphate + Magnesium protoporphyrin + 2 H+ (R03877, EC 6.6.1.1). Catalysed by magnesium chelatase subunit D: IAG42_27550.
  Heme <=> Heme O. Heme + H2O + trans,trans-Farnesyl diphosphate <=> Heme O + Diphosphate (R07411, EC 2.5.1.141). Catalysed by heme o synthase: IAG42_27265.
  Heme O <=> Heme A. Heme O + H2O + 2 Acceptor <=> Heme A + 2 Reduced acceptor (R07412, EC 1.17.99.9). Catalysed by heme a synthase: IAG42_27290.
  Heme <=> Biliverdin. Heme + 6 Reduced ferredoxin + 3 Oxygen + 6 H+ <=> Biliverdin + Fe2+ + CO + 6 Oxidized ferredoxin + 3 H2O (R11579, EC 1.14.15.20). Catalysed by heme oxygenase (biliverdin-producing, ferredoxin): IAG42_25320.
  Hydroxyproline <=> L-1-Pyrroline-3-hydroxy-5-carboxylate. Hydroxyproline + NAD+ <=> L-1-Pyrroline-3-hydroxy-5-carboxylate + NADH + H+ (R03291, EC 1.5.1.2). Catalysed by pyrroline-5-carboxylate reductase: IAG42_12385, proC.
  Hydroxyproline <=> L-1-Pyrroline-3-hydroxy-5-carboxylate. Hydroxyproline + NADP+ <=> L-1-Pyrroline-3-hydroxy-5-carboxylate + NADPH + H+ (R03293, EC 1.5.1.2). Catalysed by pyrroline-5-carboxylate reductase: IAG42_12385, proC.
  L-Proline <=> D-Proline (R01255, EC 5.1.1.4). Catalysed by proline racemase: IAG42_07430.
  alpha-D-Ribose 1-phosphate <=> D-Ribose 5-phosphate (R01057, EC 5.4.2.2). Catalysed by phosphoglucomutase: IAG42_01900.
  UMP <=> UTP. UTP + H2O <=> UMP + Diphosphate (R00662, EC 3.6.1.-). Catalysed by nucleoside triphosphate pyrophosphatase: maf.
  UMP <=> Uridine. UMP + H2O <=> Uridine + Orthophosphate (R00963, EC 3.1.3.5). Catalysed by 5'-nucleotidase: IAG42_16440; 5'-nucleotidase: IAG42_22205; 5'/3'-nucleotidase: IAG42_36115.
  UMP <=> Uracil. UMP + Diphosphate <=> Uracil + 5-Phospho-alpha-D-ribose 1-diphosphate (R00966, EC 2.4.2.9). Catalysed by uracil phosphoribosyltransferase: upp (IAG42_17125); pyrimidine operon attenuation protein / uracil phosphoribosyltransferase: pyrR (IAG42_29685).
  UMP <=> Uridine. UTP + Uridine <=> UDP + UMP (R00967). Catalysed by uridine kinase: IAG42_13165.
  UMP <=> Uridine. GTP + Uridine <=> GDP + UMP (R00968, EC 2.7.1.48). Catalysed by uridine kinase: IAG42_13165.
  UMP <=> Uridine. ITP + Uridine <=> IDP + UMP (R00970). Catalysed by uridine kinase: IAG42_13165.
  UMP <=> Uridine. dGTP + Uridine <=> dGDP + UMP (R01880). Catalysed by uridine kinase: IAG42_13165.
  UMP <=> Uridine. dTTP + Uridine <=> dTDP + UMP (R02097). Catalysed by uridine kinase: IAG42_13165.
  UMP <=> Uridine. dCTP + Uridine <=> dCDP + UMP (R02327). Catalysed by uridine kinase: IAG42_13165.
  UMP <=> Uridine. dUTP + Uridine <=> dUDP + UMP (R02332). Catalysed by uridine kinase: IAG42_13165.
  Thiamin diphosphate <=> Thiamin monophosphate. Thiamin diphosphate + H2O <=> Thiamin monophosphate + Orthophosphate (R00615, EC 3.6.1.-). Catalysed by ribosome biogenesis GTPase / thiamine phosphate phosphatase: rsgA.
  Thiamin diphosphate <=> Thiamin triphosphate. Thiamin diphosphate + ADP <=> Thiamin triphosphate + AMP (R11319, EC 2.7.4.3). Catalysed by adenylate kinase: IAG42_14185.
  1-Phosphatidyl-D-myo-inositol <=> Inositol 1-phosphate. 1-Phosphatidyl-D-myo-inositol + H2O <=> Inositol 1-phosphate + 1,2-Diacyl-sn-glycerol (R03332, EC 3.1.4.3). Catalysed by phospholipase C: IAG42_05655, IAG42_10310.
  Inositol 1-phosphate <=> myo-Inositol. Inositol 1-phosphate + H2O <=> myo-Inositol + Orthophosphate (R01185, EC 3.1.3.25). Catalysed by myo-inositol-1(or 4)-monophosphatase: IAG42_08440, IAG42_22845, IAG42_35370.
  myo-Inositol <=> 2,4,6/3,5-Pentahydroxycyclohexanone. myo-Inositol + NAD+ <=> 2,4,6/3,5-Pentahydroxycyclohexanone + NADH + H+ (R01183, EC 1.1.1.18). Catalysed by myo-inositol 2-dehydrogenase / D-chiro-inositol 1-dehydrogenase: IAG42_06785.
  2,4,6/3,5-Pentahydroxycyclohexanone <=> 3D-3,5/4-Trihydroxycyclohexane-1,2-dione. 2,4,6/3,5-Pentahydroxycyclohexanone <=> 3D-3,5/4-Trihydroxycyclohexane-1,2-dione + H2O (R02782, EC 4.2.1.44). Catalysed by inosose dehydratase: IAG42_23015.
  3D-3,5/4-Trihydroxycyclohexane-1,2-dione <=> 5-Deoxy-D-glucuronate. 3D-3,5/4-Trihydroxycyclohexane-1,2-dione + H2O <=> 5-Deoxy-D-glucuronate (R08603, EC 3.7.1.22). Catalysed by 3D-(3,5/4)-trihydroxycyclohexane-1,2-dione acylhydrolase (decyclizing): iolD (IAG42_23035).
  5-Deoxy-D-glucuronate <=> 2-Deoxy-5-keto-D-gluconic acid (R08503, EC 5.3.1.30). Catalysed by 5-deoxy-glucuronate isomerase: iolB (IAG42_23030).
  1-Phosphatidyl-D-myo-inositol <=> Phosphatidyl-myo-inositol monomannoside. GDP-D-mannose + 1-Phosphatidyl-D-myo-inositol <=> GDP + Phosphatidyl-myo-inositol monomannoside (R12038, EC 2.4.1.345). Catalysed by phosphatidyl-myo-inositol alpha-mannosyltransferase: IAG42_29510.
  Triacylated phosphatidyl-myo-inositol monomannoside <=> Triacylated phosphatidyl-myo-inositol dimannoside. GDP-D-mannose + Triacylated phosphatidyl-myo-inositol monomannoside <=> GDP + Triacylated phosphatidyl-myo-inositol dimannoside (R12041, EC 2.4.1.346). Catalysed by phosphatidyl-myo-inositol dimannoside synthase: IAG42_25955.
  Triacylated phosphatidyl-myo-inositol dimannoside <=> Triacylated phosphatidyl-myo-inositol trimannoside. GDP-D-mannose + Triacylated phosphatidyl-myo-inositol dimannoside <=> GDP + Triacylated phosphatidyl-myo-inositol trimannoside (R11994, EC 2.4.1.-). Catalysed by alpha-1,6-mannosyltransferase: IAG42_30030.
  Phosphatidyl-myo-inositol monomannoside <=> Phosphatidyl-myo-inositol dimannoside. GDP-D-mannose + Phosphatidyl-myo-inositol monomannoside <=> GDP + Phosphatidyl-myo-inositol dimannoside (R12040, EC 2.4.1.346). Catalysed by phosphatidyl-myo-inositol dimannoside synthase: IAG42_25955.
  Menaquinone <=> Menaquinol. Menaquinone + H+ + NADH <=> Menaquinol + NAD+ (R02964, EC 1.6.5.2). Catalysed by NAD(P)H dehydrogenase (quinone): IAG42_02880.
  4-Hydroxybenzoate <=> 3,4-Dihydroxybenzoate. 4-Hydroxybenzoate + Oxygen + NADPH + H+ <=> 3,4-Dihydroxybenzoate + NADP+ + H2O (R01298, EC 1.14.13.2). Catalysed by p-hydroxybenzoate 3-monooxygenase: IAG42_12340.
  2-Polyprenyl-6-methoxy-1,4-benzoquinone <=> 2-Polyprenyl-3-methyl-6-methoxy-1,4-benzoquinone. 2-Polyprenyl-6-methoxy-1,4-benzoquinone + S-Adenosyl-L-methionine <=> 2-Polyprenyl-3-methyl-6-methoxy-1,4-benzoquinone + S-Adenosyl-L-homocysteine (R08774). Catalysed by demethylmenaquinone methyltransferase / 2-methoxy-6-polyprenyl-1,4-benzoquinol methylase: IAG42_14790.
  Links Ubiquinol and Ubiquinone. 2 Ubiquinol + Oxygen + 4 H+ <=> 2 Ubiquinone + 2 H2O + 4 H+ (R11325, EC 7.1.1.7). Catalysed by cytochrome bd ubiquinol oxidase subunit I: IAG42_17520; cytochrome bd ubiquinol oxidase subunit II: cydB (IAG42_17515).
  L-Homocysteine <=> L-Methionine. S-Methyl-L-methionine + L-Homocysteine <=> 2 L-Methionine (R11063, EC 2.1.1.10). Catalysed by homocysteine S-methyltransferase: mmuM (IAG42_07630).
  meso-2,6-Diaminoheptanedioate <=> UDP-N-acetylmuramoyl-L-alanyl-gamma-D-glutamyl-meso-2,6-diaminopimelate. ATP + UDP-N-acetylmuramoyl-L-alanyl-D-glutamate + meso-2,6-Diaminoheptanedioate <=> ADP + Orthophosphate + UDP-N-acetylmuramoyl-L-alanyl-gamma-D-glutamyl-meso-2,6-diaminopimelate (R02788, EC 6.3.2.13). Catalysed by UDP-N-acetylmuramoyl-L-alanyl-D-glutamate--2,6-diaminopimelate ligase: IAG42_26190.
  UDP-N-acetylmuramoyl-L-alanyl-gamma-D-glutamyl-meso-2,6-diaminopimelate <=> UDP-N-acetylmuramoyl-L-alanyl-D-glutamyl-6-carboxy-L-lysyl-D-alanyl-D-alanine. ATP + UDP-N-acetylmuramoyl-L-alanyl-gamma-D-glutamyl-meso-2,6-diaminopimelate + D-Alanyl-D-alanine <=> ADP + Orthophosphate + UDP-N-acetylmuramoyl-L-alanyl-D-glutamyl-6-carboxy-L-lysyl-D-alanyl-D-alanine (R04617, EC 6.3.2.10). Catalysed by UDP-N-acetylmuramoyl-tripeptide--D-alanyl-D-alanine ligase: IAG42_26195.
  UDP-N-acetylmuramoyl-L-alanyl-D-glutamyl-6-carboxy-L-lysyl-D-alanyl-D-alanine <=> Undecaprenyl-diphospho-N-acetylmuramoyl-L-alanyl-D-glutamyl-meso-2,6-diaminopimeloyl-D-alanyl-D-alanine. UDP-N-acetylmuramoyl-L-alanyl-D-glutamyl-6-carboxy-L-lysyl-D-alanyl-D-alanine + di-trans,poly-cis-Undecaprenyl phosphate <=> UMP + Undecaprenyl-diphospho-N-acetylmuramoyl-L-alanyl-D-glutamyl-meso-2,6-diaminopimeloyl-D-alanyl-D-alanine (R05630, EC 2.7.8.13). Catalysed by phospho-N-acetylmuramoyl-pentapeptide-transferase: IAG42_26200.
  Undecaprenyl-diphospho-N-acetylmuramoyl-L-alanyl-D-glutamyl-meso-2,6-diaminopimeloyl-D-alanyl-D-alanine <=> Undecaprenyl-diphospho-N-acetylmuramoyl-(N-acetylglucosamine)-L-alanyl-D-glutamyl-meso-2,6-diaminopimeloyl-D-alanyl-D-alanine. Undecaprenyl-diphospho-N-acetylmuramoyl-L-alanyl-D-glutamyl-meso-2,6-diaminopimeloyl-D-alanyl-D-alanine + UDP-N-acetyl-alpha-D-glucosamine <=> Undecaprenyl-diphospho-N-acetylmuramoyl-(N-acetylglucosamine)-L-alanyl-D-glutamyl-meso-2,6-diaminopimeloyl-D-alanyl-D-alanine + UDP (R05032, EC 2.4.1.227). Catalysed by UDP-N-acetylglucosamine--N-acetylmuramyl-(pentapeptide) pyrophosphoryl-undecaprenol N-acetylglucosamine transferase: murG (IAG42_26215).
  Sucrose <=> D-Glucose + D-Fructose. Sucrose + H2O <=> D-Fructose + D-Glucose (R00801, EC 3.2.1.20, 3.2.1.26). Catalysed by alpha-glucosidase: IAG42_30130, IAG42_31390; beta-fructofuranosidase: IAG42_27150.
  UDP-glucose <=> alpha,alpha'-Trehalose 6-phosphate. UDP-glucose + alpha-D-Glucose 6-phosphate <=> UDP + alpha,alpha'-Trehalose 6-phosphate (R02737, EC 2.4.1.15). Catalysed by trehalose 6-phosphate synthase: IAG42_15945.
  alpha,alpha'-Trehalose 6-phosphate <=> alpha,alpha-Trehalose. alpha,alpha'-Trehalose 6-phosphate + H2O <=> alpha,alpha-Trehalose + Orthophosphate (R02778, EC 3.1.3.12). Catalysed by trehalose 6-phosphate phosphatase: otsB (IAG42_15950).
  Cellobiose <=> D-Glucose. Cellobiose + H2O <=> 2 D-Glucose (R00306, EC 3.2.1.21). Catalysed by beta-glucosidase: IAG42_04830, IAG42_36110; beta-glucosidase: IAG42_19035, IAG42_22600, IAG42_24040.
  Cellulose <=> Cellodextrin. Cellulose + H2O <=> Cellulose + Cellodextrin (R11307, EC 3.2.1.4). Catalysed by endoglucanase: IAG42_10840, IAG42_22235, IAG42_26950, IAG42_29825.
  Cellodextrin <=> Cellobiose. Cellodextrin + (n-2) H2O <=> (n-2) D-Glucose + Cellobiose (R02887, EC 3.2.1.21). Catalysed by beta-glucosidase: IAG42_04830, IAG42_36110; beta-glucosidase: IAG42_19035, IAG42_22600, IAG42_24040.
  Cellodextrin <=> Cellobiose (R11308, EC 3.2.1.4). Catalysed by endoglucanase: IAG42_10840, IAG42_22235, IAG42_26950, IAG42_29825.
  beta-D-Glucoside <=> D-Glucose. beta-D-Glucoside + H2O <=> D-Glucose + ROH (R03527, EC 3.2.1.21). Catalysed by beta-glucosidase: IAG42_04830, IAG42_36110; beta-glucosidase: IAG42_19035, IAG42_22600, IAG42_24040.
  D-Glucuronolactone <=> D-Glucarate. D-Glucuronolactone + NAD+ + 2 H2O <=> D-Glucarate + NADH + H+ (R02957, EC 1.2.1.3). Catalysed by aldehyde dehydrogenase (NAD+): IAG42_03465, IAG42_13135, IAG42_19505, IAG42_24980, IAG42_28415.
  D-Glucarate <=> 5-Dehydro-4-deoxy-D-glucarate. D-Glucarate <=> 5-Dehydro-4-deoxy-D-glucarate + H2O (R02752, EC 4.2.1.40). Catalysed by glucarate dehydratase: gudD (IAG42_07105).
  5-Dehydro-4-deoxy-D-glucarate <=> 2,5-Dioxopentanoate. 5-Dehydro-4-deoxy-D-glucarate <=> 2,5-Dioxopentanoate + H2O + CO2 (R02279, EC 4.2.1.41). Catalysed by 5-dehydro-4-deoxyglucarate dehydratase: kdgD (IAG42_04725), IAG42_27415.
  2,5-Dioxopentanoate <=> 2-Oxoglutarate. 2,5-Dioxopentanoate + NAD+ + H2O <=> 2-Oxoglutarate + NADH + H+ (R11768, EC 1.2.1.-). Catalysed by alpha-ketoglutaric semialdehyde dehydrogenase: IAG42_18310.
  D-Glucarate <=> 2-Dehydro-3-deoxy-D-glucarate. D-Glucarate <=> 2-Dehydro-3-deoxy-D-glucarate + H2O (R08056, EC 4.2.1.40). Catalysed by glucarate dehydratase: gudD.
  O-Succinyl-L-homoserine <=> 2-Oxobutanoate. O-Succinyl-L-homoserine + H2O <=> 2-Oxobutanoate + Succinate + Ammonia (R00999, EC 2.5.1.48). Catalysed by cystathionine gamma-synthase: IAG42_12965.
  O-Succinyl-L-homoserine <=> L-Homocysteine. O-Succinyl-L-homoserine + Hydrogen sulfide <=> L-Homocysteine + Succinate (R01288, EC 2.5.1.48). Catalysed by cystathionine gamma-synthase: IAG42_12965.
  Indole-3-acetaldehyde <=> Indole-3-acetate. Indole-3-acetaldehyde + NAD+ + H2O <=> Indole-3-acetate + NADH + H+ (R02678, EC 1.2.1.3). Catalysed by aldehyde dehydrogenase (NAD+): IAG42_03465, IAG42_13135, IAG42_19505, IAG42_24980, IAG42_28415.
  (Indol-3-yl)acetamide <=> Indole-3-acetate. (Indol-3-yl)acetamide + H2O <=> Indole-3-acetate + Ammonia (R03096, EC 3.5.1.4). Catalysed by amidase: IAG42_02960, IAG42_04075, IAG42_05750, IAG42_34280, IAG42_35755.
  (Indol-3-yl)acetamide <=> 3-Indoleacetonitrile. (Indol-3-yl)acetamide <=> 3-Indoleacetonitrile + H2O (R04020, EC 4.2.1.84). Catalysed by nitrile hydratase subunit alpha: nthA (IAG42_21765).
  3-Oxoadipyl-CoA <=> 3-Oxoadipate. Succinyl-CoA + 3-Oxoadipate <=> Succinate + 3-Oxoadipyl-CoA (R02990, EC 2.8.3.6). Catalysed by 3-oxoadipate CoA-transferase, alpha subunit: IAG42_12330; 3-oxoadipate CoA-transferase, beta subunit: IAG42_12325.
  3-Oxoadipate <=> 2-Maleylacetate. 3-Oxoadipate + NAD+ <=> 2-Maleylacetate + NADH + H+ (R02988, EC 1.3.1.32). Catalysed by maleylacetate reductase: IAG42_02975.
  3-Oxoadipate <=> 2-Maleylacetate. 3-Oxoadipate + NADP+ <=> 2-Maleylacetate + NADPH + H+ (R02989, EC 1.3.1.32). Catalysed by maleylacetate reductase: IAG42_02975.
  L-Formylkynurenine <=> Formylanthranilate. L-Formylkynurenine + H2O <=> Formylanthranilate + L-Alanine (R03936, EC 3.7.1.3). Catalysed by kynureninase: kynU.
  Anthranilate <=> L-Kynurenine. L-Kynurenine + H2O <=> Anthranilate + L-Alanine (R00987, EC 3.7.1.3). Catalysed by kynureninase: kynU.
  2-Aminophenol <=> 2-Aminophenoxazin-3-one. 4 2-Aminophenol + 3 Oxygen <=> 2 2-Aminophenoxazin-3-one + 6 H2O (R00074, EC 1.10.3.4). Catalysed by o-aminophenol oxidase: IAG42_07900.
  3-Hydroxyanthranilate <=> Cinnavalininate. 2 3-Hydroxyanthranilate + 4 Oxygen <=> Cinnavalininate + 2 Superoxide + 2 Hydrogen peroxide + 2 H+ (R02670, EC 1.11.1.21, 1.11.1.6). Catalysed by catalase: IAG42_00450, IAG42_07035; catalase-peroxidase: katG.
  Nicotinate D-ribonucleotide <=> Nicotinate. Nicotinate D-ribonucleotide + Diphosphate + ADP + Orthophosphate <=> Nicotinate + 5-Phospho-alpha-D-ribose 1-diphosphate + ATP + H2O + H+ (R01724, EC 6.3.4.21). Catalysed by nicotinate phosphoribosyltransferase: IAG42_21815.
  Nicotinate <=> Nicotinamide. Nicotinamide + H2O <=> Nicotinate + Ammonia (R01268, EC 3.5.1.19). Catalysed by nicotinamidase/pyrazinamidase: IAG42_21810.
  Nicotinate D-ribonucleotide <=> Deamino-NAD+. Deamino-NAD+ + H2O <=> AMP + Nicotinate D-ribonucleotide (R03004, EC 3.6.1.22). Catalysed by NAD+ diphosphatase: nudC (IAG42_11860).
  Nicotinate D-ribonucleotide <=> Nicotinate D-ribonucleoside. Nicotinate D-ribonucleotide + H2O <=> Nicotinate D-ribonucleoside + Orthophosphate (R03346, EC 3.1.3.5). Catalysed by 5'-nucleotidase: IAG42_16440; 5'-nucleotidase: IAG42_22205; 5'/3'-nucleotidase: IAG42_36115.
  Nicotinate D-ribonucleoside <=> Nicotinate. Nicotinate D-ribonucleoside + Orthophosphate <=> Nicotinate + alpha-D-Ribose 1-phosphate + H+ (R02295, EC 2.4.2.1). Catalysed by purine-nucleoside phosphorylase: IAG42_13110.
  NAD+ <=> NADP+. ATP + NAD+ <=> ADP + NADP+ (R00104, EC 2.7.1.23). Catalysed by NAD+ kinase: IAG42_27950.
  NAD+ <=> Nicotinamide. NAD+ + Histone N6-acetyl-L-lysine + H2O <=> Nicotinamide + Histone-L-lysine + O-Acetyl-ADP-ribose + H+ (R10633, EC 2.3.1.286). Catalysed by NAD-dependent protein deacetylase/lipoamidase: IAG42_06445.
  NAD+ <=> Nicotinamide. NAD+ + Protein N6-acetyl-L-lysine + H2O <=> Nicotinamide + Protein lysine + O-Acetyl-ADP-ribose + H+ (R10634, EC 2.3.1.286). Catalysed by NAD-dependent protein deacetylase/lipoamidase: IAG42_06445.
  dGDP <=> dGTP. dGTP + Pyruvate <=> dGDP + Phosphoenolpyruvate (R01858, EC 2.7.1.40). Catalysed by pyruvate kinase: pyk.
  dGDP <=> dGMP. ATP + dGMP <=> ADP + dGDP (R02090, EC 2.7.4.8). Catalysed by guanylate kinase: gmk.
  dCDP <=> dCMP. ATP + dCMP <=> ADP + dCDP (R01665, EC 2.7.4.25). Catalysed by CMP/dCMP kinase: IAG42_28070.
  Links Enzyme N6-(lipoyl)lysine + 4-Methyl-2-oxopentanoate and [Dihydrolipoyllysine-residue (2-methylpropanoyl)transferase] S-(3-methylbutanoyl)dihydrolipoyllysine. 4-Methyl-2-oxopentanoate + Enzyme N6-(lipoyl)lysine <=> [Dihydrolipoyllysine-residue (2-methylpropanoyl)transferase] S-(3-methylbutanoyl)dihydrolipoyllysine + CO2 (R01702, EC 1.2.4.4). Catalysed by 2-oxoisovalerate dehydrogenase E1 component subunit alpha: pdhA; 2-oxoisovalerate dehydrogenase E1 component subunit beta: IAG42_18085, IAG42_18160, IAG42_36475; 2-oxoisovalerate dehydrogenase E1 component: IAG42_36300.
  GDP-mannose <=> GDP-D-mannuronate. GDP-mannose + H2O + 2 NAD+ <=> GDP-D-mannuronate + 2 NADH + 2 H+ (R00880, EC 1.1.1.132). Catalysed by GDP-mannose 6-dehydrogenase: IAG42_07115.
  L-Alanine <=> Pyruvate. L-Alanine + NAD+ + H2O <=> Pyruvate + Ammonia + NADH + H+ (R00396, EC 1.4.1.1). Catalysed by alanine dehydrogenase: ald (IAG42_28005).
  L-Alanine <=> D-Alanine (R00401, EC 5.1.1.1). Catalysed by alanine racemase: IAG42_14045.
  Formate <=> CO2. Formate + NAD+ <=> H+ + CO2 + NADH (R00519, EC 1.17.1.9). Catalysed by formate dehydrogenase major subunit: fdhF (IAG42_00820); formate dehydrogenase iron-sulfur subunit: IAG42_00825.
  Formyl-CoA + Oxalate <=> Oxalyl-CoA + Formate. Formyl-CoA + Oxalate <=> Formate + Oxalyl-CoA (R07290, EC 2.8.3.16). Catalysed by formyl-CoA transferase: frc (IAG42_05915).
  L-Citrulline <=> L-Arginine. L-Arginine + H2O <=> L-Citrulline + Ammonia (R00552, EC 3.5.3.6). Catalysed by arginine deiminase: IAG42_02560, IAG42_08220.
  4-Guanidinobutanamide <=> 4-Guanidinobutanoate. 4-Guanidinobutanamide + H2O <=> 4-Guanidinobutanoate + Ammonia (R03180, EC 3.5.1.4). Catalysed by amidase: IAG42_02960, IAG42_04075, IAG42_05750, IAG42_34280, IAG42_35755.
  4-Guanidinobutanoate <=> 4-Aminobutanoate. L-Arginine + 4-Aminobutanoate <=> L-Ornithine + 4-Guanidinobutanoate (R01989, EC 2.1.4.1). Catalysed by glycine amidinotransferase: IAG42_37485.
  D-Arginine <=> 5-Guanidino-2-oxopentanoate. D-Arginine + H2O + Oxygen <=> 5-Guanidino-2-oxopentanoate + Ammonia + Hydrogen peroxide (R02923, EC 1.4.3.3). Catalysed by D-amino-acid oxidase: IAG42_05450.
  Indole <=> L-Tryptophan. L-Serine + Indole <=> L-Tryptophan + H2O (R00674, EC 4.2.1.20). Catalysed by tryptophan synthase alpha chain: IAG42_26460, trpA; tryptophan synthase beta chain: trpB.
  3-Dehydroshikimate <=> Shikimate. Shikimate + NAD+ <=> 3-Dehydroshikimate + NADH + H+ (R06847, EC 1.1.1.24). Catalysed by quinate/shikimate dehydrogenase (NAD+): IAG42_35030.
  Pyridoxal phosphate <=> Pyridoxamine phosphate. Pyridoxamine phosphate + H2O + Oxygen <=> Pyridoxal phosphate + Ammonia + Hydrogen peroxide (R00277, EC 1.4.3.5). Catalysed by pyridoxamine 5'-phosphate oxidase: IAG42_15200, pdxH.
  D-Gluconic acid <=> D-Glucono-1,5-lactone. D-Glucono-1,5-lactone + H2O <=> D-Gluconic acid (R01519, EC 3.1.1.17). Catalysed by gluconolactonase: IAG42_13440.
  D-Gluconic acid <=> 6-Phospho-D-gluconate. ATP + D-Gluconic acid <=> ADP + 6-Phospho-D-gluconate (R01737, EC 2.7.1.12). Catalysed by gluconokinase: IAG42_28570.
